A KEGG organism pathway
Organism: Streptococcus pyogenes MGAS15252 (serotype M59) (Prokaryotes > Bacteria > Bacilli > Streptococcus)
The steps and any description are KEGG's general ones. This genome's genes are matched to them by orthology.

[Reactions]
Succinate semialdehyde => Succinate. Succinate semialdehyde + NAD+ + H2O <=> Succinate + NADH + H+ (R00713, EC 1.2.1.16). Catalysed by succinate-semialdehyde dehydrogenase / glutarate-semialdehyde dehydrogenase: MGAS15252_0813.
Succinate semialdehyde => Succinate. Succinate semialdehyde + NADP+ + H2O <=> Succinate + NADPH + H+ (R00714, EC 1.2.1.16, 1.2.1.79). Catalysed by succinate-semialdehyde dehydrogenase / glutarate-semialdehyde dehydrogenase: MGAS15252_0813.
3,4-Dihydroxyphenylethyleneglycol <=> 3,4-Dihydroxymandelaldehyde. 3,4-Dihydroxyphenylethyleneglycol + NAD+ <=> 3,4-Dihydroxymandelaldehyde + NADH + H+ (R04880, EC 1.1.1.1). Catalysed by acetaldehyde dehydrogenase / alcohol dehydrogenase: adhE (MGAS15252_0060); alcohol dehydrogenase, propanol-preferring: adhP (MGAS15252_0061).

The pathway described above: Tyrosine metabolism - Streptococcus pyogenes MGAS15252 (serotype M59)
KEGG pathway stg00350
Class: Metabolism > Amino acid metabolism
